Propanoate metabolism in Klebsiella pneumoniae VAKPC276
Subsystem of AGORA2 Klebsiella pneumoniae VAKPC276, a genome-scale metabolic model of Klebsiella pneumoniae VAKPC276, version 2.01. It holds 15 reactions and 44 genes.
Reactions are grouped by the subsystem they have in other AGORA2 strains.

- (S)-propane-1,2-diol => Water + Propanal in the cytoplasm. S Propane 1 2 diol dehydratase (EC 4.2.1.28), encoded by HK39_RS02770 or HK39_RS14810 or WP_002917676.1 or WP_002915744.1 or HK39_RS14800 or HK39_RS02760 or WP_002915750.1 or HK39_RS14805 or HK39_RS02765 or WP_002915746.1.
- 3-Hydroxypropanal + proton + Nicotinamide adenine dinucleotide - reduced => Propane-1,3-diol + Nicotinamide adenine dinucleotide in the cytoplasm. 1,3-propanediol dehydrogenase (EC 1.1.1.202), no gene assigned.
- 2-Hydroxybutyrate + Nicotinamide adenine dinucleotide <=> 2-Oxobutanoate + proton + Nicotinamide adenine dinucleotide - reduced in the cytoplasm. 2-Hydroxybutyrate:NAD+ Oxidoreductase (EC 1.1.1.27), encoded by WP_002904491.1 or HK39_RS00095 or HK39_RS25170 or HK39_RS08055.
- 2-Oxobutanoate + Coenzyme A => Formate + Propanoyl-CoA in the cytoplasm. 2-Oxobutanoate formate lyase (EC 2.3.1.54), encoded by HK39_RS18065 or HK39_RS22825 or HK39_RS00315 or HK39_RS03820.
- Water + Oxaloacetate + Propanoyl-CoA => 2-methylcitrate(3-) + Coenzyme A + proton in the cytoplasm. 2-Methylcitrate Synthase (EC 2.3.3.5), encoded by HK39_RS10865.
- Flavin adenine dinucleotide oxidized + Propanoyl-CoA <=> Flavin adenine dinucleotide reduced + acryloyl-CoA(4-) in the cytoplasm. Propanoyl-CoA:FAD 2,3-oxidoreductase, encoded by HK39_RS23605 or WP_004151338.1 or HK39_RS23615.
- hydrogenphosphate + Propanoyl-CoA => Coenzyme A + Propanoyl phosphate in the cytoplasm. Phosphate acetyltransferase (EC 2.3.1.8), encoded by HK39_RS19140 or WP_002913196.1 or WP_002913722.1.
- ADP + Propanoyl phosphate <=> ATP + Propionate in the cytoplasm. Propionate kinase (EC 2.7.2.1), encoded by HK39_RS18070 or HK39_RS19145 or WP_002913195.1 or HK39_RS18070 or WP_002915859.1 or HK39_RS02685 or WP_002915859.1 or HK39_RS18070.
- ATP + Coenzyme A + Propionate => ADP + hydrogenphosphate + Propanoyl-CoA in the cytoplasm. Acetate Coenzyme A Ligase (ADP-Forming) (EC 6.2.1.13), encoded by unknown gene and (WP_002885145.1 or HK39_RS11305).
- (S)-methylmalonyl-CoA(5-) + Pyruvate <=> Oxaloacetate + Propanoyl-CoA in the cytoplasm. S 2 Methyl 3 oxopropanoyl CoA pyruvate carboxyltransferase, encoded by WP_002886928.1 or HK39_RS04255.
- Malonyl-CoA + Pyruvate <=> Acetyl-CoA + Oxaloacetate in the cytoplasm. Malonyl CoA pyruvate carboxytransferase, encoded by WP_002886928.1 or HK39_RS04255.
- 3-hydroxypropionate + Nicotinamide adenine dinucleotide <=> proton + 3-oxopropanoate + Nicotinamide adenine dinucleotide - reduced in the cytoplasm. 3-Hydroxypropionate Dehydrogenase (EC 1.1.1.59), encoded by HK39_RS17905.
- Coenzyme A + 3-oxopropanoate + Nicotinamide adenine dinucleotide phosphate <=> proton + Malonyl-CoA + Nicotinamide adenine dinucleotide phosphate - reduced in the cytoplasm. 3-Oxopropanoate:NADP+ oxidoreductase (decarboxylating, CoA-acetylating), encoded by HK39_RS03225 or HK39_RS09455 or WP_004884666.1 or WP_002913227.1 or WP_002920570.1.
- Acetoacetate + ATP + Coenzyme A => Acetoacetyl-CoA + AMP + Diphosphate in the cytoplasm. Acetoacetyl Coenzyme A:Acetate Coa-Transferase (EC 6.2.1.16), encoded by unknown gene and (WP_002910904.1 or HK39_RS18230 or WP_004150815.1).
- (R)-methylmalonyl-CoA(5-) <=> (S)-methylmalonyl-CoA(5-) in the cytoplasm. methylmalonyl-CoA epimerase (EC 5.1.99.1), encoded by HK39_RS09535.

Genes: HK39_RS02770, HK39_RS14810, WP_002917676.1, WP_002915744.1, HK39_RS14800, HK39_RS02760, WP_002915750.1, HK39_RS14805, HK39_RS02765, WP_002915746.1, WP_002904491.1, HK39_RS00095, HK39_RS25170, HK39_RS08055, HK39_RS17905, WP_002910904.1, HK39_RS18230, WP_004150815.1, WP_002885145.1, HK39_RS11305, WP_002886928.1, HK39_RS04255, HK39_RS10865, HK39_RS09535, HK39_RS03225, HK39_RS09455, WP_004884666.1, WP_002913227.1, WP_002920570.1, HK39_RS18065, HK39_RS22825, HK39_RS00315, HK39_RS03820, HK39_RS18070, HK39_RS19145, WP_002913195.1, WP_002915859.1, HK39_RS02685, HK39_RS23605, WP_004151338.1, HK39_RS23615, HK39_RS19140, WP_002913196.1, WP_002913722.1